# Nucleotide metabolism - Akanthomyces muscarius
KEGG pathway amus01232
Organism: Akanthomyces muscarius (Eukaryotes > Fungi > Ascomycetes > Sordariomycetes)
Projected from a reference pathway through KEGG orthologs, so not all of it need apply to this organism.
Class: Pathway map

## Deoxyribonucleotide biosynthesis, ADP/GDP/CDP/UDP => dATP/dGTP/dCTP/dUTP (module M00053, complete in this genome)
Step 1: ADP => dADP. dADP + Thioredoxin disulfide + H2O <=> Thioredoxin + ADP (R02017, EC 1.17.4.1). Catalysed by ribonucleoside-diphosphate reductase subunit M1: LMH87_003415; ribonucleoside-diphosphate reductase subunit M2: LMH87_008144.
Step 2: dADP <=> dATP. ATP + dADP <=> ADP + dATP (R01137, EC 2.7.4.6). Catalysed by nucleoside-diphosphate kinase: LMH87_007312.
Step 3: New starting compound: GDP => dGDP. dGDP + Thioredoxin disulfide + H2O <=> GDP + Thioredoxin (R02019, EC 1.17.4.1). Catalysed by ribonucleoside-diphosphate reductase subunit M1: LMH87_003415; ribonucleoside-diphosphate reductase subunit M2: LMH87_008144.
Step 4: dGDP <=> dGTP. ATP + dGDP <=> ADP + dGTP (R01857, EC 2.7.4.6). Catalysed by nucleoside-diphosphate kinase: LMH87_007312.
Step 5: New starting compound: CDP => dCDP. dCDP + Thioredoxin disulfide + H2O <=> Thioredoxin + CDP (R02024, EC 1.17.4.1). Catalysed by ribonucleoside-diphosphate reductase subunit M1: LMH87_003415; ribonucleoside-diphosphate reductase subunit M2: LMH87_008144.
Step 6: dCDP <=> dCTP. ATP + dCDP <=> ADP + dCTP (R02326, EC 2.7.4.6). Catalysed by nucleoside-diphosphate kinase: LMH87_007312.
Step 7: New starting compound: UDP <=> dUDP. dUDP + Thioredoxin disulfide + H2O <=> Thioredoxin + UDP (R02018, EC 1.17.4.1). Catalysed by ribonucleoside-diphosphate reductase subunit M1: LMH87_003415; ribonucleoside-diphosphate reductase subunit M2: LMH87_008144.
Step 8: dUDP <=> dUTP. ATP + dUDP <=> ADP + dUTP (R02331, EC 2.7.4.6). Catalysed by nucleoside-diphosphate kinase: LMH87_007312.

## Pyrimidine deoxyribonucleotide biosynthesis, UDP => dTTP (module M00938, complete in this genome)
Step 1: UDP <=> dUDP. Reaction R02018 (LMH87_003415, LMH87_008144), as in step 7 of module M00053.
Step 2: dUDP <=> dUTP. Reaction R02331 (LMH87_007312), as in step 8 of module M00053.
Step 3: dUTP => dUMP. dUTP + H2O <=> dUMP + Diphosphate (R02100, EC 3.6.1.23). Catalysed by dUTP diphosphatase: LMH87_005574.
Step 4: dUMP => dTMP. dUMP + 5,10-Methylenetetrahydrofolate <=> Dihydrofolate + dTMP (R02101, EC 2.1.1.45). Catalysed by thymidylate synthase: LMH87_007078.
Step 5: dTMP => dTDP. ATP + dTMP <=> ADP + dTDP (R02094, EC 2.7.4.9). Catalysed by dTMP kinase: LMH87_010882.
Step 6: dTDP <=> dTTP. ATP + dTDP <=> ADP + dTTP (R02093, EC 2.7.4.6). Catalysed by nucleoside-diphosphate kinase: LMH87_007312.

## Adenine ribonucleotide biosynthesis, IMP => ADP,ATP (module M00049, complete in this genome)
Step 1: IMP => N6-(1,2-Dicarboxyethyl)-AMP. GTP + IMP + L-Aspartate <=> GDP + Orthophosphate + N6-(1,2-Dicarboxyethyl)-AMP (R01135, EC 6.3.4.4). Catalysed by adenylosuccinate synthase: LMH87_010451, LMH87_011898, LMH87_012322.
Step 2: N6-(1,2-Dicarboxyethyl)-AMP => AMP. N6-(1,2-Dicarboxyethyl)-AMP <=> Fumarate + AMP (R01083, EC 4.3.2.2). Catalysed by adenylosuccinate lyase: LMH87_008443.
Step 3: AMP <=> ADP. ATP + AMP <=> 2 ADP (R00127, EC 2.7.4.3). Catalysed by adenylate kinase: LMH87_009818; adenylate kinase: LMH87_004527. Alternatively: Nucleoside triphosphate + AMP <=> NDP + ADP (R00333, EC 2.7.4.10). Catalysed by nucleoside-triphosphate--adenylate kinase: LMH87_007425.
Step 4: ADP <=> ATP. ATP + NDP <=> ADP + Nucleoside triphosphate (R00331, EC 2.7.4.6). Catalysed by nucleoside-diphosphate kinase: LMH87_007312.

## Guanine ribonucleotide biosynthesis, IMP => GDP,GTP (module M00050, complete in this genome)
Step 1: IMP => Xanthosine 5'-phosphate. IMP + NAD+ + H2O <=> Xanthosine 5'-phosphate + NADH + H+ (R01130, EC 1.1.1.205). Catalysed by IMP dehydrogenase: LMH87_006122.
Step 2: Xanthosine 5'-phosphate => GMP. ATP + Xanthosine 5'-phosphate + Ammonia <=> AMP + Diphosphate + GMP (R01230, EC 6.3.5.2). Catalysed by GMP synthase (glutamine-hydrolysing): LMH87_010295. Alternatively: ATP + Xanthosine 5'-phosphate + L-Glutamine + H2O <=> AMP + Diphosphate + GMP + L-Glutamate (R01231, EC 6.3.5.2). Catalysed by GMP synthase (glutamine-hydrolysing): LMH87_010295.
Step 3: GMP <=> GDP. ATP + GMP <=> ADP + GDP (R00332, EC 2.7.4.8). Catalysed by guanylate kinase: LMH87_000468.
Step 4: GDP <=> GTP. ATP + GDP <=> ADP + GTP (R00330, EC 2.7.4.6). Catalysed by nucleoside-diphosphate kinase: LMH87_007312.

## Pyrimidine ribonucleotide biosynthesis, UMP => UDP/UTP,CDP/CTP (module M00052, complete in this genome)
Step 1: UMP <=> UDP. ATP + UMP <=> ADP + UDP (R00158, EC 2.7.4.14). Catalysed by UMP-CMP kinase: LMH87_002642, LMH87_003829.
Step 2: UDP <=> UTP. ATP + UDP <=> ADP + UTP (R00156, EC 2.7.4.6). Catalysed by nucleoside-diphosphate kinase: LMH87_007312.
Step 3: UTP => CTP. ATP + UTP + Ammonia <=> ADP + Orthophosphate + CTP (R00571, EC 6.3.4.2). Catalysed by CTP synthase: LMH87_007827. Alternatively: ATP + UTP + L-Glutamine + H2O <=> ADP + Orthophosphate + CTP + L-Glutamate (R00573, EC 6.3.4.2). Catalysed by CTP synthase: LMH87_007827.
Step 4: CTP <=> CDP. ATP + CDP <=> ADP + CTP (R00570, EC 2.7.4.6). Catalysed by nucleoside-diphosphate kinase: LMH87_007312.

## Adenine ribonucleotide degradation, AMP => Urate (module M00958, partly present)
Step 1: AMP => IMP. AMP + H2O <=> IMP + Ammonia (R00181, EC 3.5.4.6). Catalysed by AMP deaminase: LMH87_012026.
Step 2: IMP => Inosine. IMP + H2O <=> Inosine + Orthophosphate (R01126, EC 3.1.3.5, 3.1.3.99, 3.1.3.-). Catalysed by 5'/3'-nucleotidase: LMH87_008132; IMP and pyridine-specific 5'-nucleotidase: LMH87_001876.
Step 3: From the substrate of step 1: AMP => Adenosine. AMP + H2O <=> Adenosine + Orthophosphate (R00183, EC 3.1.3.5). Catalysed by 5'/3'-nucleotidase: LMH87_008132.
Step 4: Adenosine => Inosine. Adenosine + H2O <=> Inosine + Ammonia (R01560, EC 3.5.4.4). Catalysed by adenosine deaminase: LMH87_005646, LMH87_009321; adenosine deaminase CECR1: LMH87_007034, LMH87_010491.
Step 5: Inosine <=> Hypoxanthine. Reaction R01863. No gene is listed for this step.
Step 6: Hypoxanthine => Xanthine. Hypoxanthine + NAD+ + H2O <=> Xanthine + NADH + H+ (R01768, EC 1.17.1.4). Catalysed by xanthine dehydrogenase/oxidase: LMH87_009435. Alternatively: Hypoxanthine + Oxygen + H2O <=> Xanthine + Hydrogen peroxide (R01769, EC 1.17.3.2). Catalysed by xanthine dehydrogenase/oxidase: LMH87_009435.
Step 7: Xanthine => Urate. Xanthine + NAD+ + H2O <=> Urate + NADH + H+ (R02103, EC 1.17.1.4). Catalysed by xanthine dehydrogenase/oxidase: LMH87_009435. Alternatively: Xanthine + H2O + Oxygen <=> Urate + Hydrogen peroxide (R02107, EC 1.17.3.2). Catalysed by xanthine dehydrogenase/oxidase: LMH87_009435.

## Guanine ribonucleotide degradation, GMP => Urate (module M00959, partly present)
Step 1: GMP => Guanosine. GMP + H2O <=> Guanosine + Orthophosphate (R01227, EC 3.1.3.5). Catalysed by 5'/3'-nucleotidase: LMH87_008132.
Step 2: Guanosine <=> Guanine. Reaction R02147. No gene is listed for this step.
Step 3: Guanine => Xanthine. Guanine + H2O <=> Xanthine + Ammonia (R01676, EC 3.5.4.3). Catalysed by guanine deaminase: LMH87_004228, LMH87_006938.
Step 4: Xanthine => Urate. Reaction R02103 (LMH87_009435), as in step 7 of module M00958. Alternatively: Reaction R02107 (LMH87_009435), as in step 7 of module M00958.

## Further reactions
- ADP => AMP. ADP + H2O <=> AMP + Orthophosphate (R00122, EC 3.6.1.5). Catalysed by Golgi apyrase: LMH87_000660.
- Adenine <=> AMP. AMP + Diphosphate <=> Adenine + 5-Phospho-alpha-D-ribose 1-diphosphate (R00190, EC 2.4.2.7). Catalysed by adenine phosphoribosyltransferase: LMH87_006518.
- GDP => GMP. GDP + H2O <=> GMP + Orthophosphate (R00328, EC 3.6.1.5). Catalysed by Golgi apyrase: LMH87_000660.
- dGMP => Deoxyguanosine. dGMP + H2O <=> Deoxyguanosine + Orthophosphate (R01968, EC 3.1.3.5, 3.1.3.89). Catalysed by 5'/3'-nucleotidase: LMH87_008132; 5'-deoxynucleotidase: LMH87_010017.
- dGMP <=> dGDP. ATP + dGMP <=> ADP + dGDP (R02090, EC 2.7.4.8). Catalysed by guanylate kinase: LMH87_000468.
- CDP => CMP. CDP + H2O <=> CMP + Orthophosphate (R00514, EC 3.6.1.5). Catalysed by Golgi apyrase: LMH87_000660.
- Uracil => UMP. UMP + Diphosphate <=> Uracil + 5-Phospho-alpha-D-ribose 1-diphosphate (R00966, EC 2.4.2.9). Catalysed by uracil phosphoribosyltransferase: LMH87_004521, LMH87_008698.
- UMP => Uridine. UMP + H2O <=> Uridine + Orthophosphate (R00963, EC 3.1.3.5). Catalysed by 5'/3'-nucleotidase: LMH87_008132.
- Uridine => UMP. ATP + Uridine <=> ADP + UMP (R00964, EC 2.7.1.48). Catalysed by uridine kinase: LMH87_000701.
- Uridine => UMP. GTP + Uridine <=> GDP + UMP (R00968, EC 2.7.1.48). Catalysed by uridine kinase: LMH87_000701.
- Uridine => Uracil. Uridine + H2O <=> Uracil + D-Ribose (R01080, EC 3.2.2.3). Catalysed by uridine nucleosidase: LMH87_005528.
- CMP => Cytidine. CMP + H2O <=> Cytidine + Orthophosphate (R00511, EC 3.1.3.5). Catalysed by 5'/3'-nucleotidase: LMH87_008132.
- Cytidine => CMP. ATP + Cytidine <=> ADP + CMP (R00513, EC 2.7.1.48). Catalysed by uridine kinase: LMH87_000701.
- CMP <=> CDP. ATP + CMP <=> ADP + CDP (R00512, EC 2.7.4.14). Catalysed by UMP-CMP kinase: LMH87_002642, LMH87_003829.
- Cytidine => CMP. GTP + Cytidine <=> GDP + CMP (R00517, EC 2.7.1.48). Catalysed by uridine kinase: LMH87_000701.
- Cytidine => Uridine. Cytidine + H2O <=> Uridine + Ammonia (R01878, EC 3.5.4.5). Catalysed by cytidine deaminase: LMH87_003780.
- dCMP => dUMP. dCMP + H2O <=> dUMP + Ammonia (R01663, EC 3.5.4.12). Catalysed by dCMP deaminase: LMH87_000520.
- dUMP => dUDP. ATP + dUMP <=> ADP + dUDP (R02098, EC 2.7.4.9). Catalysed by dTMP kinase: LMH87_010882.
- dUMP => Deoxyuridine. dUMP + H2O <=> Deoxyuridine + Orthophosphate (R02102, EC 3.1.3.5, 3.1.3.89). Catalysed by 5'/3'-nucleotidase: LMH87_008132; 5'-deoxynucleotidase: LMH87_010017.
- dCMP => Deoxycytidine. dCMP + H2O <=> Deoxycytidine + Orthophosphate (R01664, EC 3.1.3.5, 3.1.3.89). Catalysed by 5'/3'-nucleotidase: LMH87_008132; 5'-deoxynucleotidase: LMH87_010017.
- dCMP <=> dCDP. ATP + dCMP <=> ADP + dCDP (R01665, EC 2.7.4.14). Catalysed by UMP-CMP kinase: LMH87_002642, LMH87_003829.
- Deoxycytidine => Deoxyuridine. Deoxycytidine + H2O <=> Deoxyuridine + Ammonia (R02485, EC 3.5.4.5). Catalysed by cytidine deaminase: LMH87_003780.
- dTMP => Thymidine. dTMP + H2O <=> Thymidine + Orthophosphate (R01569, EC 3.1.3.5, 3.1.3.89). Catalysed by 5'/3'-nucleotidase: LMH87_008132; 5'-deoxynucleotidase: LMH87_010017.
- dTDP => dTMP. dTDP + H2O <=> dTMP + Orthophosphate (R02092, EC 3.6.1.5). Catalysed by Golgi apyrase: LMH87_000660.
- dTTP => dTDP. dTTP + H2O <=> dTDP + Orthophosphate (R02095, EC 3.6.1.5). Catalysed by Golgi apyrase: LMH87_000660.
- dTTP => dTMP. dTTP + H2O <=> dTMP + Diphosphate (R11323, EC 3.6.1.-). Catalysed by nucleoside triphosphate pyrophosphatase: LMH87_006497.
- Adenosine <=> AMP. ATP + Adenosine <=> ADP + AMP (R00185, EC 2.7.1.20). Catalysed by adenosine kinase: LMH87_008867.
- Xanthosine 5'-phosphate => Xanthosine. Xanthosine 5'-phosphate + H2O <=> Xanthosine + Orthophosphate (R02719, EC 3.1.3.5). Catalysed by 5'/3'-nucleotidase: LMH87_008132.
- ATP => ADP. ATP + H2O <=> ADP + Orthophosphate (R00086, EC 3.6.1.5). Catalysed by Golgi apyrase: LMH87_000660.
- GTP => GDP. GTP + H2O <=> GDP + Orthophosphate (R00335, EC 3.6.1.5). Catalysed by Golgi apyrase: LMH87_000660.
- UTP => UDP. UTP + H2O <=> UDP + Orthophosphate (R00159, EC 3.6.1.5). Catalysed by Golgi apyrase: LMH87_000660.
- UTP => UMP. UTP + H2O <=> UMP + Diphosphate (R00662, EC 3.6.1.-). Catalysed by nucleoside triphosphate pyrophosphatase: LMH87_006497.
- CTP => CMP. CTP + H2O <=> CMP + Diphosphate (R00515, EC 3.6.1.-). Catalysed by nucleoside triphosphate pyrophosphatase: LMH87_006497.
- CTP => CDP. CTP + H2O <=> CDP + Orthophosphate (R00569, EC 3.6.1.5). Catalysed by Golgi apyrase: LMH87_000660.
- XTP => Xanthosine 5'-phosphate. XTP + H2O <=> Xanthosine 5'-phosphate + Diphosphate (R02720, EC 3.6.1.66). Catalysed by XTP/dITP diphosphohydrolase: LMH87_004522.
- dIDP <=> dITP. ATP + dIDP <=> ADP + dITP (R03530, EC 2.7.4.6). Catalysed by nucleoside-diphosphate kinase: LMH87_007312.
- dITP => 2'-Deoxyinosine 5'-phosphate. dITP + H2O <=> 2'-Deoxyinosine 5'-phosphate + Diphosphate (R03531, EC 3.6.1.66). Catalysed by XTP/dITP diphosphohydrolase: LMH87_004522.
- 2'-Deoxyinosine 5'-phosphate => Deoxyinosine. 2'-Deoxyinosine 5'-phosphate + H2O <=> Deoxyinosine + Orthophosphate (R12958, EC 3.1.3.5, 3.1.3.89). Catalysed by 5'/3'-nucleotidase: LMH87_008132; 5'-deoxynucleotidase: LMH87_010017.
- ITP => IDP. ITP + H2O <=> IDP + Orthophosphate (R00719, EC 3.6.1.5). Catalysed by Golgi apyrase: LMH87_000660.
- IDP <=> ITP. ATP + IDP <=> ADP + ITP (R00722, EC 2.7.4.6). Catalysed by nucleoside-diphosphate kinase: LMH87_007312.
- IDP => IMP. IDP + H2O <=> IMP + Orthophosphate (R00961, EC 3.6.1.5). Catalysed by Golgi apyrase: LMH87_000660.
- dAMP <=> dADP. ATP + dAMP <=> ADP + dADP (R01547, EC 2.7.4.3). Catalysed by adenylate kinase: LMH87_009818; adenylate kinase: LMH87_004527.
- dAMP => Deoxyadenosine. dAMP + H2O <=> Deoxyadenosine + Orthophosphate (R02088, EC 3.1.3.5, 3.1.3.89). Catalysed by 5'/3'-nucleotidase: LMH87_008132; 5'-deoxynucleotidase: LMH87_010017.
- Deoxyadenosine => Deoxyinosine. Deoxyadenosine + H2O <=> Deoxyinosine + Ammonia (R02556, EC 3.5.4.4). Catalysed by adenosine deaminase: LMH87_005646, LMH87_009321; adenosine deaminase CECR1: LMH87_007034, LMH87_010491.

## Modules complete in this genome
- Adenine ribonucleotide biosynthesis, IMP => ADP,ATP (M00049)
- Guanine ribonucleotide biosynthesis, IMP => GDP,GTP (M00050)
- Pyrimidine ribonucleotide biosynthesis, UMP => UDP/UTP,CDP/CTP (M00052)
- Deoxyribonucleotide biosynthesis, ADP/GDP/CDP/UDP => dATP/dGTP/dCTP/dUTP (M00053)
- Pyrimidine deoxyribonucleotide biosynthesis, UDP => dTTP (M00938)
